2775506928_genes (wtscott31/megasphaera-mjr8396c-gem): dissimilatory sulfate reduction I (to hydrogen sufide))
Organism: Megasphaera sp. MJR8396C
4 reactions and 5 genes.

- ATP + Sulfate <=> PPi + APS in the cytosol. ATP:sulfate adenylyltransferase (EC 2.7.7.4), encoded by 2776383008 and 2776383009. KEGG R00529; MetaNetX MNXR104240.
- APS + FADH2 => 2 H+ + AMP + FAD + Sulfite in the cytosol. AMP,sulfite:acceptor oxidoreductase (adenosine-5'-phosphosulfate-forming) (EC 1.8.99.2), encoded by 2776383006. KEGG R08553; MetaNetX MNXR112091.
- 3 H+ + NADH + Sulfite + [DsrC]-dithiol-c0 => 3 H2O + NAD + [DsrC]-trisulfide-c0 in the cytosol. dissimilatory sufite reductase, encoded by 2776383010 and 2776383011.
- ATP + Selenate => PPi + H+ + Adenylylselenate in the cytosol. ATP:selenate adenylyltransferase (EC 2.7.7.4), encoded by 2776383008 and 2776383009. KEGG R04929; MetaNetX MNXR109227.

Genes: 2776383008, 2776383009, 2776383006, 2776383010, 2776383011